Lipopolysaccharide biosynthesis in an organism or community that the file does not name
Subsystem of bin48.mdl (vicru93/Community-scale-metabolic-modelling-in-AD), a genome-scale metabolic model of an organism or community that the file does not name. It holds 12 reactions and 2 genes.
The model file names no subsystems; reactions are grouped by the subsystem or pathway that their identifiers have in BiGG, VMH, KEGG or MetaCyc, so a group may be only a fragment of its pathway.

reaction | equation | compartment | EC | gene rule | PMID
(R)-3-Hydroxytetradecanoly-[acyl-carrier-protein]:UDP-N-acetyl-glucosamine 3-O-(3-hydroxytetradecanoyl)transferase | UDP-N-acetylglucosamine + H+ + HMA → UDP-3-O-(beta-hydroxymyristoyl)-N-acetylglucosamine + ACP | cytosol | 2.3.1.129 | bin48.fa_assembly.RAST.CDS.576_mRNA and bin48.fa_assembly.RAST.CDS.576 | -
UDP-3-O-[(3R)-3-hydroxymyristoyl]-N-acetylglucosamine amidohydrolase | H2O + UDP-3-O-(beta-hydroxymyristoyl)-N-acetylglucosamine → Acetate + UDP-3-O-(beta-hydroxymyristoyl)-D-glucosamine | cytosol | 3.5.1.108 | - | -
(3R)-3-hydroxymyristoyl-[acyl-carrier protein]:UDP-3-O-[(3R)-3-hydroxymyristoyl]-alpha-D-glucosamine N-acetyltransferase | UDP-3-O-(beta-hydroxymyristoyl)-D-glucosamine + HMA → UDP-2,3-bis(3-hydroxytetradecanoyl)glucosamine + ACP | cytosol | 2.3.1.191 | - | -
UDP-2,3-bis(3-hydroxytetradecanoyl)glucosamine:2,3-bis-(3-hydroxytetradecanoyl)-alpha-D-glucosaminyl-1-phosphate 2,3-bis(3-hydroxytetradecanoyl)-glucosaminyltransferase | UDP-2,3-bis(3-hydroxytetradecanoyl)glucosamine + Lipid X → UDP + Lipid A disaccharide | cytosol | 2.4.1.182 | - | -
ATP:2,3,2',3'-tetrakis(3-hydroxytetradecanoyl)-D-glucosaminyl-beta-D-1,6-glucosaminyl-alpha-phosphate 4-O'-phosphotransferase | Lipid A disaccharide + ATP → Lipid IV(A) + ADP + H+ | cytosol | 2.7.1.130 | - | -
CMP-3-deoxy-D-manno-oct-2-ulosonate:lipid IVA 3-deoxy-D-manno-oct-2-ulosonate transferase | CMP-KDO + Lipid IV(A) → CMP + H+ + KDO-lipid IV(A) | cytosol | 2.4.99.12 | - | -
CMP-3-deoxy-D-manno-oct-2-ulosonate:(KDO)-lipid IVA 3-deoxy-D-manno-oct-2-ulosonate transferase | KDO-lipid IV(A) + CMP-KDO → CMP + H+ + kdo2-lipid iva | cytosol | 2.4.99.13 | - | -
Endotoxin Synthesis (lauroyl transferase) | kdo2-lipid iva + Dodecanoyl-ACP → Lauroyl-KDO2-lipid IV(A) + ACP | cytosol | 2.3.1.241, 2.3.1.- | - | -
UDP-2,3-bis[(3R)-3-hydroxymyristoyl]-alpha-D-glucosamine 2,3-bis[(3R)-3-hydroxymyristoyl]-beta-D-glucosaminyl 1-phosphate phosphohydrolase | H2O + UDP-2,3-bis(3-hydroxytetradecanoyl)glucosamine → 2 H+ + UMP + Lipid X | cytosol | 3.6.1.54 | - | -
phosphoenolpyruvate:D-arabinose-5-phosphate C-(1-carboxyvinyl)transferase (phosphate-hydrolysing, 2-carboxy-2-oxoethyl-forming) | H2O + Phosphoenolpyruvate + D-Arabinose5-phosphate → 3-Deoxy-D-manno-octulosonate8-phosphate + Phosphate | cytosol | 4.1.2.16, 2.5.1.55 | - | -
3-Deoxy-D-manno-octulosonate-8-phosphate 8-phosphohydrolase | H2O + 3-Deoxy-D-manno-octulosonate8-phosphate → KDO + Phosphate | cytosol | 3.1.3.45 | - | -
CTP:3-deoxy-D-manno-octulosonate cytidylyltransferase | CTP + KDO → CMP-KDO + PPi + H+ | cytosol | 2.7.7.38 | - | -

Genes: bin48.fa_assembly.RAST.CDS.576_mRNA, bin48.fa_assembly.RAST.CDS.576